A KEGG organism pathway
Organism: Paracoccus jeotgali (Prokaryotes > Bacteria > Alphaproteobacteria > Paracoccus)
Projected from a reference pathway through KEGG orthologs, so not all of it need apply to this organism.

Reaction sequence 1:
1. D-Fructose 6-phosphate => D-Glucosamine 6-phosphate. L-Glutamine + D-Fructose 6-phosphate <=> L-Glutamate + D-Glucosamine 6-phosphate (R00768, EC 2.6.1.16). Catalysed by glutamine---fructose-6-phosphate transaminase (isomerizing): glmS (CYR75_10830).
2. D-Glucosamine 6-phosphate => alpha-D-Glucosamine 1-phosphate. alpha-D-Glucosamine 1-phosphate <=> D-Glucosamine 6-phosphate (R02060, EC 5.4.2.10). Catalysed by phosphoglucosamine mutase: CYR75_02755.
3. alpha-D-Glucosamine 1-phosphate => N-Acetyl-alpha-D-glucosamine 1-phosphate. Acetyl-CoA + alpha-D-Glucosamine 1-phosphate <=> CoA + N-Acetyl-alpha-D-glucosamine 1-phosphate (R05332, EC 2.3.1.157). Catalysed by bifunctional UDP-N-acetylglucosamine pyrophosphorylase / glucosamine-1-phosphate N-acetyltransferase: glmU (CYR75_10825).
4. N-Acetyl-alpha-D-glucosamine 1-phosphate => UDP-N-acetyl-alpha-D-glucosamine. UTP + N-Acetyl-alpha-D-glucosamine 1-phosphate <=> Diphosphate + UDP-N-acetyl-alpha-D-glucosamine (R00416, EC 2.7.7.23). Catalysed by bifunctional UDP-N-acetylglucosamine pyrophosphorylase / glucosamine-1-phosphate N-acetyltransferase: glmU.
5. UDP-N-acetyl-alpha-D-glucosamine => UDP-N-acetyl-3-(1-carboxyvinyl)-D-glucosamine. Phosphoenolpyruvate + UDP-N-acetyl-alpha-D-glucosamine <=> UDP-N-acetyl-3-(1-carboxyvinyl)-D-glucosamine + Orthophosphate (R00660, EC 2.5.1.7). Catalysed by UDP-N-acetylglucosamine 1-carboxyvinyltransferase: murA (CYR75_02835).
6. UDP-N-acetyl-3-(1-carboxyvinyl)-D-glucosamine => UDP-N-acetylmuramate. UDP-N-acetylmuramate + NAD+ <=> UDP-N-acetyl-3-(1-carboxyvinyl)-D-glucosamine + NADH + H+ (R03191, EC 1.3.1.98). Catalysed by UDP-N-acetylmuramate dehydrogenase: CYR75_09110. Alternatively: UDP-N-acetylmuramate + NADP+ <=> UDP-N-acetyl-3-(1-carboxyvinyl)-D-glucosamine + NADPH + H+ (R03192, EC 1.3.1.98). Catalysed by UDP-N-acetylmuramate dehydrogenase: CYR75_09110.

Reaction sequence 2:
1. D-Glucose 1-phosphate => dTDP-glucose. dTTP + D-Glucose 1-phosphate <=> Diphosphate + dTDP-glucose (R02328, EC 2.7.7.24). Catalysed by glucose-1-phosphate thymidylyltransferase: rfbA (CYR75_09895).
2. dTDP-glucose => dTDP-4-oxo-6-deoxy-D-glucose. dTDP-glucose <=> dTDP-4-oxo-6-deoxy-D-glucose + H2O (R06513, EC 4.2.1.46). Catalysed by dTDP-glucose 4,6-dehydratase: rfbB (CYR75_09885).
3. dTDP-4-oxo-6-deoxy-D-glucose <=> dTDP-4-dehydro-beta-L-rhamnose (R06514, EC 5.1.3.13). Catalysed by dTDP-4-dehydrorhamnose 3,5-epimerase: rfbC (CYR75_09880).
4. dTDP-4-dehydro-beta-L-rhamnose => dTDP-L-rhamnose. dTDP-L-rhamnose + NADP+ <=> dTDP-4-dehydro-beta-L-rhamnose + NADPH + H+ (R02777, EC 1.1.1.133). Catalysed by dTDP-4-dehydrorhamnose reductase: rfbD (CYR75_09890).

Reaction sequence 3:
1. alpha-D-Glucose => alpha-D-Glucose 6-phosphate. ATP + alpha-D-Glucose <=> ADP + alpha-D-Glucose 6-phosphate (R01786, EC 2.7.1.2). Catalysed by glucokinase: CYR75_12905.
2. alpha-D-Glucose 6-phosphate => D-Glucose 1-phosphate. D-Glucose 1-phosphate <=> alpha-D-Glucose 6-phosphate (R00959, EC 5.4.2.2). Catalysed by phosphoglucomutase: CYR75_03410.
3. D-Glucose 1-phosphate => UDP-glucose. UTP + D-Glucose 1-phosphate <=> Diphosphate + UDP-glucose (R00289, EC 2.7.7.9). Catalysed by UTP--glucose-1-phosphate uridylyltransferase: CYR75_11240.

Reaction sequence 4:
1. D-Fructose 6-phosphate <=> D-Mannose 6-phosphate. D-Mannose 6-phosphate <=> D-Fructose 6-phosphate (R00772, EC 5.3.1.8). Catalysed by mannose-1-phosphate guanylyltransferase / mannose-6-phosphate isomerase: CYR75_07545.
2. D-Mannose 6-phosphate <=> D-Mannose 1-phosphate (R01818, EC 5.4.2.8). Catalysed by phosphomannomutase: CYR75_07540.
3. D-Mannose 1-phosphate => GDP-mannose. GTP + D-Mannose 1-phosphate <=> Diphosphate + GDP-mannose (R00885, EC 2.7.7.13). Catalysed by mannose-1-phosphate guanylyltransferase / mannose-6-phosphate isomerase: CYR75_07545.

Reaction sequence 5:
1. UDP-glucose => UDP-glucuronate. UDP-glucose + H2O + 2 NAD+ <=> UDP-glucuronate + 2 NADH + 2 H+ (R00286, EC 1.1.1.22). Catalysed by UDPglucose 6-dehydrogenase: CYR75_13875, CYR75_15730.
2. UDP-glucuronate <=> UDP-D-galacturonate (R01385, EC 5.1.3.6). Catalysed by UDP-glucuronate 4-epimerase: CYR75_14905.

Reaction sequence 6:
1. UDP-N-acetyl-alpha-D-glucosamine <=> UDP-N-acetyl-D-mannosamine (R00420, EC 5.1.3.14). Catalysed by UDP-N-acetylglucosamine 2-epimerase (non-hydrolysing): CYR75_14430.
2. UDP-N-acetyl-D-mannosamine => UDP-N-acetyl-D-mannosaminouronate. UDP-N-acetyl-D-mannosamine + 2 NAD+ + H2O <=> UDP-N-acetyl-D-mannosaminouronate + 2 NADH + 2 H+ (R03317, EC 1.1.1.336). Catalysed by UDP-N-acetyl-D-mannosaminuronic acid dehydrogenase: CYR75_14425.

Reaction sequence 7 (genes listed for only part of it):
1. D-Ribulose 5-phosphate => D-Arabinose 5-phosphate. D-Arabinose 5-phosphate <=> D-Ribulose 5-phosphate (R01530, EC 5.3.1.13). Catalysed by arabinose-5-phosphate isomerase: CYR75_14695.
2. D-Arabinose 5-phosphate => 3-Deoxy-D-manno-octulosonate 8-phosphate. 3-Deoxy-D-manno-octulosonate 8-phosphate + Orthophosphate <=> Phosphoenolpyruvate + D-Arabinose 5-phosphate + H2O (R03254, EC 2.5.1.55). Catalysed by 2-dehydro-3-deoxyphosphooctonate aldolase (KDO 8-P synthase): CYR75_08890.
3. 3-Deoxy-D-manno-octulosonate 8-phosphate => 3-Deoxy-D-manno-octulosonate. Reaction R03350. No gene is listed for this step.
4. 3-Deoxy-D-manno-octulosonate => CMP-3-deoxy-D-manno-octulosonate. CTP + 3-Deoxy-D-manno-octulosonate <=> Diphosphate + CMP-3-deoxy-D-manno-octulosonate (R03351, EC 2.7.7.38). Catalysed by 3-deoxy-manno-octulosonate cytidylyltransferase (CMP-KDO synthetase): CYR75_11225.

Reaction sequence 8 (genes listed for only part of it):
1. 1,6-Anhydro-N-acetyl-beta-muramate => N-Acetylmuramic acid 6-phosphate. ATP + 1,6-Anhydro-N-acetyl-beta-muramate + H2O <=> ADP + N-Acetylmuramic acid 6-phosphate (R12755, EC 2.7.1.170). Catalysed by anhydro-N-acetylmuramic acid kinase: CYR75_03160.
2. N-Acetylmuramic acid 6-phosphate => N-Acetylmuramate. Reaction R11785. No gene is listed for this step.
3. N-Acetylmuramate => N-Acetylmuramic acid alpha-1-phosphate. N-Acetylmuramate + ATP <=> N-Acetylmuramic acid alpha-1-phosphate + ADP (R11024, EC 2.7.1.221). Catalysed by N-acetylmuramate 1-kinase: CYR75_13040.
4. N-Acetylmuramic acid alpha-1-phosphate => UDP-N-acetylmuramate. N-Acetylmuramic acid alpha-1-phosphate + UTP <=> UDP-N-acetylmuramate + Diphosphate (R11025, EC 2.7.7.99). Catalysed by N-acetyl-alpha-D-muramate 1-phosphate uridylyltransferase: CYR75_13045.

Further reactions:
* CDP-3,6-dideoxy-D-glucose <=> CDP-3,6-dideoxy-D-mannose (R04266, EC 5.1.3.10). Catalysed by CDP-paratose 2-epimerase: CYR75_13150.
* UDP-glucuronate => UDP-D-xylose. UDP-glucuronate <=> UDP-D-xylose + CO2 (R01384, EC 4.1.1.35). Catalysed by UDP-glucuronate decarboxylase: CYR75_13175.
* UDP-glucose <=> UDP-alpha-D-galactose (R00291, EC 5.1.3.2). Catalysed by UDP-glucose 4-epimerase: CYR75_10445, galE (CYR75_11245).
* dTDP-6-deoxy-beta-L-talose <=> dTDP-L-rhamnose (R10279, EC 5.1.3.25). Catalysed by dTDP-L-rhamnose 4-epimerase: CYR75_13145.
* alpha-D-Glucose 6-phosphate <=> D-Fructose 6-phosphate (R13199, EC 5.3.1.9). Catalysed by glucose-6-phosphate isomerase: CYR75_02895.
* UDP-glucose => UDP-6-sulfoquinovose. UDP-glucose + Sulfite <=> UDP-6-sulfoquinovose + H2O (R05775, EC 3.13.1.1). Catalysed by UDP-sulfoquinovose synthase: CYR75_03400.
* N-Acetyl-D-glucosamine => N-Acetyl-alpha-D-glucosamine 1-phosphate. N-Acetyl-D-glucosamine + ATP <=> N-Acetyl-alpha-D-glucosamine 1-phosphate + ADP (R08968, EC 2.7.1.162, 2.7.1.-). Catalysed by N-acetylmuramate 1-kinase: CYR75_13040.
* D-Fructose => D-Fructose 6-phosphate. ATP + D-Fructose <=> ADP + D-Fructose 6-phosphate (R00760, EC 2.7.1.4). Catalysed by fructokinase: CYR75_03275.

The pathway described above: Biosynthesis of nucleotide sugars - Paracoccus jeotgali
KEGG pathway paru01250
Class: Pathway map

Modules complete in this genome:
* UDP-Glc biosynthesis, Glc => UDP-Glc (M00549)
* dTDP-L-Rha biosynthesis, Glc-1P => dTDP-L-Rha (M00793)
* UDP-GlcNAc biosynthesis, prokaryotes, Fru-6P => UDP-GlcNAc (M00909)
* UDP-MurNAc biosynthesis, Fru-6P => UDP-MurNAc (M00995)
* UDP-GlcA/GalA biosynthesis, UDP-Glc => UDP-GlcA => UDP-GalA (M00999)
* UDP-ManNAcA biosynthesis, UDP-GlcNAc => UDP-ManNAcA (M01014)
* GDP-Man biosynthesis, Fru-6P => GDP-Man (M01000)
